Pathway: Nicotinate and nicotinamide metabolism - Geobacter sulfurreducens KN400
KEGG pathway gsk00760
Organism: Geobacter sulfurreducens KN400 (Prokaryotes > Bacteria > Thermodesulfobacteriota > Geobacter)
Projected from a reference pathway through KEGG orthologs, so not all of it need apply to this organism.
Class: Metabolism > Metabolism of cofactors and vitamins

NAD biosynthesis, aspartate => quinolinate => NAD (module M00115, complete in this genome)
1. L-Aspartate => Iminoaspartate. L-Aspartate + Oxygen <=> Iminoaspartate + Hydrogen peroxide (R00481, EC 1.4.3.16). Catalysed by L-aspartate oxidase: nadB (KN400_1849).
2. Iminoaspartate => Quinolinate. Quinolinate + 2 H2O + Orthophosphate <=> Iminoaspartate + Glycerone phosphate (R04292, EC 2.5.1.72). Catalysed by quinolinate synthase: nadA (KN400_0022).
3. Quinolinate => Nicotinate D-ribonucleotide. Nicotinate D-ribonucleotide + Diphosphate + CO2 <=> Quinolinate + 5-Phospho-alpha-D-ribose 1-diphosphate (R03348, EC 2.4.2.19). Catalysed by nicotinate-nucleotide pyrophosphorylase (carboxylating): nadC (KN400_1962).
4. Nicotinate D-ribonucleotide <=> Deamino-NAD+. ATP + Nicotinate D-ribonucleotide <=> Diphosphate + Deamino-NAD+ (R03005, EC 2.7.7.18). Catalysed by nicotinate-nucleotide adenylyltransferase: nadD (KN400_3147).
5. Deamino-NAD+ => NAD+. ATP + Deamino-NAD+ + Ammonia <=> AMP + Diphosphate + NAD+ (R00189, EC 6.3.1.5). Catalysed by NAD+ synthase: nadE (KN400_0628).

Further reactions
* Nicotinate D-ribonucleotide <=> Nicotinate. Nicotinate D-ribonucleotide + Diphosphate + ADP + Orthophosphate <=> Nicotinate + 5-Phospho-alpha-D-ribose 1-diphosphate + ATP + H2O + H+ (R01724, EC 6.3.4.21). Catalysed by nicotinate phosphoribosyltransferase: KN400_2237.
* Nicotinate D-ribonucleotide => Nicotinate D-ribonucleoside. Nicotinate D-ribonucleotide + H2O <=> Nicotinate D-ribonucleoside + Orthophosphate (R03346, EC 3.1.3.5). Catalysed by 5'/3'-nucleotidase: surE (KN400_1547).
* Deamino-NAD+ => Nicotinate D-ribonucleotide. Deamino-NAD+ + H2O <=> AMP + Nicotinate D-ribonucleotide (R03004, EC 3.6.1.22, 3.6.1.9). Catalysed by NAD+ diphosphatase: nudC (KN400_1022); nucleoside triphosphate diphosphatase: mazG (KN400_1150).
* Nicotinamide => Nicotinate. Nicotinamide + H2O <=> Nicotinate + Ammonia (R01268, EC 3.5.1.19). Catalysed by nicotinamidase/pyrazinamidase: KN400_2238.
* NAD+ => Nicotinamide D-ribonucleotide. NAD+ + H2O <=> AMP + Nicotinamide D-ribonucleotide (R00103, EC 3.6.1.22, 3.6.1.9). Catalysed by NAD+ diphosphatase: nudC; nucleoside triphosphate diphosphatase: mazG.
* Nicotinamide D-ribonucleotide <=> NAD+. ATP + Nicotinamide D-ribonucleotide <=> Diphosphate + NAD+ (R00137, EC 2.7.7.18). Catalysed by nicotinate-nucleotide adenylyltransferase: nadD.
* NAD+ => NADP+. ATP + NAD+ <=> ADP + NADP+ (R00104, EC 2.7.1.23). Catalysed by NAD+ kinase: ppnK (KN400_2087).
* Nicotinamide D-ribonucleotide => Nicotinamide-beta-riboside. Nicotinamide D-ribonucleotide + H2O <=> Nicotinamide-beta-riboside + Orthophosphate (R02323, EC 3.1.3.5). Catalysed by 5'/3'-nucleotidase: surE.

Modules complete in this genome
* NAD biosynthesis, aspartate => quinolinate => NAD (M00115)
